Cystobacter fuscus strain DSM 52655 (danielriosgarza/state_of_the_art_gapfilling): Valine, leucine and isoleucine biosynthesis
Organism: Cystobacter fuscus
5 reactions and 5 genes.
The model file names no subsystems; reactions are grouped by the subsystem or pathway that their identifiers have in BiGG, VMH, KEGG or MetaCyc, so a group may be only a fragment of its pathway.

1. acetyl-CoA:3-methyl-2-oxobutanoate C-acetyltransferase (thioester-hydrolysing, carboxymethyl-forming), EC 2.3.3.13, 4.1.3.12
   H2O + Acetyl-CoA + 3-Methyl-2-oxobutanoate -> CoA + H+ + 2-Isopropylmalate  (cytosol)
   Genes: 43_._3_._peg_._7139

2. 2-Isopropylmalate hydro-lyase, EC 4.2.1.33
   2-Isopropylmalate <-> H2O + 2-Isopropylmaleate  (cytosol)
   Genes: 43_._3_._peg_._7141 or 43_._3_._peg_._7140 or (43_._3_._peg_._7140 and 43_._3_._peg_._7141)

3. 3-Isopropylmalate hydro-lyase, EC 4.2.1.33
   3-Isopropylmalate <-> H2O + 2-Isopropylmaleate  (cytosol)
   Genes: 43_._3_._peg_._7141 or 43_._3_._peg_._7140 or (43_._3_._peg_._7141 and 43_._3_._peg_._7140)

4. 3-Isopropylmalate:NAD+ oxidoreductase, EC 1.1.1.85
   NAD + 3-Isopropylmalate <-> NADH + H+ + 2-isopropyl-3-oxosuccinate  (cytosol)
   Genes: 43_._3_._peg_._7142

5. (R)-2,3-Dihydroxy-3-methylpentanoate hydro-lyase, EC 4.2.1.9
   2,3-Dihydroxy-3-methylvalerate -> H2O + 3MOP  (cytosol)
   Genes: 43_._3_._peg_._7143

Genes: 43_._3_._peg_._7139, 43_._3_._peg_._7141, 43_._3_._peg_._7140, 43_._3_._peg_._7142, 43_._3_._peg_._7143